AGORA2 Salmonella enterica subsp enterica serovar Agona str 65 H 72: Methane metabolism
Organism: Salmonella enterica subsp enterica serovar Agona str 65 H 72
5 reactions and 6 genes.

1. 6-phospho-3-hexuloisomerase (6P3HXI), EC 5.3.1.27
   D-arabino-6-Phospho-hex-3-ulose ⇌ D-Fructose 6-phosphate  (cytosol)
   Genes: SA65_RS22405 or (SA65_RS14280 or WP_001149561.1)

2. alpha,beta-Dihydroxyethyl-TPP:formaldehyde glycolaldehydetransferase (FALDGAT)
   alpha,beta-Dihydroxyethyl-ThDP + formaldehyde ⇌ glycerone + H+ + Thiamine diphosphate  (cytosol)
   Genes: WP_000006778.1

3. D-Xylulose-5-phosphate:formaldehyde glycolaldehydetransferase (X5PGAT)
   formaldehyde + D-xylulose 5-phosphate(2-) ⇌ glycerone + Glyceraldehyde 3-phosphate  (cytosol)
   Genes: WP_000006778.1

4. formaldehyde dehydrogenase (FALDH2), EC 1.1.1, 1.1.1.284
   hydroxymethylglutathione + NAD+ ⇌ S-formylglutathionate(1-) + H+ + NADH  (cytosol)
   Genes: SA65_RS15905

5. S-(hydroxymethyl)glutathione:NADP+ oxidoreductase (SHMGTyOX), EC 1.1.1.284
   S-(hydroxymethyl)glutathione(1-) + NADP+ ⇌ S-formylglutathionate(1-) + H+ + NADPH  (cytosol)
   Genes: WP_000646110.1 or SA65_RS15905